Path2Models BMID000000142595: Glycolysis / Gluconeogenesis
Organism: Streptococcus dysgalactiae subsp. equisimilis (strain ATCC 12394 / D166B)
37 reactions and 32 genes.
The model assigns no subsystems; reactions are grouped by the KEGG pathway of their KEGG reaction, so a group may be only a fragment of its pathway. Arrows are two-way because the pipeline did not curate directions.

1. D-fructose-1,6-bisphosphate D-glyceraldehyde-3-phosphate-lyase (glycerone-phosphate-forming), EC 4.1.2.13
   D-fructofuranose 1,6-bisphosphate(4-) <=> D-glyceraldehyde 3-phosphate + glycerone phosphate  (intracellular)
   Genes: SDE12394_01450 or SDE12394_01570

2. D-glyceraldehyde-3-phosphate:NAD+ oxidoreductase (phosphorylating), EC 1.2.1.12, 1.2.1.13, 1.2.1.59
   H(+) + NADH(2-) + 3-phosphonato-D-glyceroyl phosphate(4-) <=> D-glyceraldehyde 3-phosphate + NAD(+) + phosphate  (intracellular)
   Genes: SDE12394_09620

3. D-glyceraldehyde-3-phosphate aldose-ketose-isomerase, EC 5.3.1.1
   glycerone phosphate <=> D-glyceraldehyde 3-phosphate  (intracellular)
   Genes: SDE12394_01455 or SDE12394_03375

4. D-glyceraldehyde-3-phosphate:NADP+ oxidoreductase (phosphorylating), EC 1.2.1.13, 1.2.1.59
   H(+) + 3-phosphonato-D-glyceroyl phosphate(4-) + NADPH <=> NADP(+) + D-glyceraldehyde 3-phosphate + phosphate  (intracellular)
   Genes: SDE12394_09620

5. Ethanol:NADP+ oxidoreductase, EC 1.1.1.1, 1.1.1.184, 1.1.1.191, 1.1.1.2, 1.1.1.21, 1.1.1.215, 1.1.1.263, 1.1.1.265, 1.1.1.283, 1.1.1.71, 1.1.1.72, 1.1.1.79, 1.1.1.91
   H(+) + NADPH + acetaldehyde <=> ethanol + NADP(+)  (intracellular)
   Genes: SDE12394_00225 or SDE12394_00230

6. ethanol:NAD+ oxidoreductase, EC 1.1.1.1, 1.1.1.6, 1.1.1.71, 1.1.1.78
   H(+) + NADH(2-) + acetaldehyde <=> ethanol + NAD(+)  (intracellular)
   Genes: SDE12394_00225 or SDE12394_00230

7. ethanol:cytochrome c oxidoreductase, EC 1.1.2.8
   2 H(+) + 2 ferrocytochrome c + acetaldehyde <=> 2 ferricytochrome c + ethanol  (intracellular)
   Genes: SDE12394_00225 or SDE12394_00230

8. ethanol:cytochrome c oxidoreductase, EC 1.1.2.7
   2 H(+) + 2 a reduced cytochrome cL + acetaldehyde <=> ethanol + 2 Cytochrome cL  (intracellular)
   Genes: SDE12394_00225 or SDE12394_00230

9. (S)-Lactate:NAD+ oxidoreductase, EC 1.1.1.27
   H(+) + NADH(2-) + pyruvate <=> (S)-lactate + NAD(+)  (intracellular)
   Genes: SDE12394_05135

10. enzyme N6-(dihydrolipoyl)lysine:NAD+ oxidoreductase, EC 1.8.1.4
   H(+) + NADH(2-) + Enzyme N6-(lipoyl)lysine <=> dihydrolipoylprotein + NAD(+)  (intracellular)
   Genes: SDE12394_06520 or SDE12394_06530 or SDE12394_06535 or SDE12394_06540

11. acetyl-CoA:enzyme N6-(dihydrolipoyl)lysine S-acetyltransferase, EC 2.3.1.12
   dihydrolipoylprotein + acetyl-CoA(4-) <=> CoA + [Dihydrolipoyllysine-residue acetyltransferase] S-acetyldihydrolipoyllysine  (intracellular)
   Genes: SDE12394_06530 or SDE12394_06520 or SDE12394_06535 or SDE12394_06540

12. R03270, EC 1.2.4.1
   H(+) + [Dihydrolipoyllysine-residue acetyltransferase] S-acetyldihydrolipoyllysine + Thiamine diphosphate <=> 2-Hydroxyethyl-ThPP + Enzyme N6-(lipoyl)lysine  (intracellular)
   Genes: SDE12394_06535 or SDE12394_06540 or SDE12394_06520 or SDE12394_06530

13. pyruvate:thiamin diphosphate acetaldehydetransferase (decarboxylating), EC 1.2.4.1, 2.2.1.6, 4.1.1.1
   H(+) + H(+) + pyruvate + Thiamine diphosphate <=> CO(2) + 2-Hydroxyethyl-ThPP  (intracellular)
   Genes: SDE12394_06535 or SDE12394_06540 or SDE12394_06520 or SDE12394_06530

14. pyruvate:ferredoxin 2-oxidoreductase (CoA-acetylating), EC 1.2.7.-, 1.2.7.1
   H(+) + CO(2) + reduced ferredoxin + acetyl-CoA(4-) <=> CoA + oxidized ferredoxin + pyruvate  (intracellular)
   Genes: SDE12394_00710 or SDE12394_06520 or SDE12394_06530 or SDE12394_06535 or SDE12394_06540 or SDE12394_09405 or SDE12394_10005 or SDE12394_09935

15. ATP:pyruvate 2-O-phosphotransferase, EC 2.7.1.40
   pyruvate + ATP <=> H(+) + ADP + phosphoenolpyruvate  (intracellular)
   Genes: SDE12394_06080 or SDE12394_06415

16. 2-phospho-D-glycerate hydro-lyase (phosphoenolpyruvate-forming), EC 4.2.1.11
   H2O + phosphoenolpyruvate <=> 2-phospho-D-glycerate  (intracellular)
   Genes: SDE12394_03790

17. 2-Phospho-D-glycerate 2,3-phosphomutase, EC 5.4.2.1, 5.4.2.4
   3-phospho-D-glycerate <=> 2-phospho-D-glycerate  (intracellular)
   Genes: SDE12394_00805 or SDE12394_00850 or SDE12394_03275 or SDE12394_07650 or SDE12394_09065

18. ATP:oxaloacetate carboxy-lyase (transphosphorylating;phosphoenolpyruvate-forming), EC 4.1.1.49
   CO(2) + ADP + phosphoenolpyruvate <=> ATP + oxaloacetate  (intracellular)
   Genes: SDE12394_03325

19. GTP:oxaloacetate carboxy-lyase (adding GTP;phosphoenolpyruvate-forming), EC 4.1.1.32
   H(+) + oxaloacetate + GTP <=> CO(2) + GDP(2-) + phosphoenolpyruvate  (intracellular)
   Genes: SDE12394_03325

20. ITP:oxaloacetate carboxy-lyase (adding ITP; phosphoenolpyruvate-forming), EC 4.1.1.32, 4.1.1.49
   H(+) + CO(2) + phosphoenolpyruvate + IDP <=> ITP(3-) + oxaloacetate  (intracellular)
   Genes: SDE12394_03325

21. ATP:D-fructose-6-phosphate 1-phosphotransferase, EC 2.7.1.11
   H(+) + D-fructofuranose 1,6-bisphosphate(4-) + ADP <=> ATP + beta-D-fructofuranose 6-phosphate(2-)  (intracellular)
   Genes: SDE12394_06085

22. D-Fructose-1,6-bisphosphate 1-phosphohydrolase, EC 3.1.3.11
   H2O + D-fructofuranose 1,6-bisphosphate(4-) <=> beta-D-fructofuranose 6-phosphate(2-) + phosphate  (intracellular)
   Genes: SDE12394_06085

23. ADP:D-fructose-6-phosphate 1-phosphotransferase, EC 2.7.1.146
   H(+) + AMP + D-fructofuranose 1,6-bisphosphate(4-) <=> ADP + beta-D-fructofuranose 6-phosphate(2-)  (intracellular)
   Genes: SDE12394_06085

24. ATP:3-phospho-D-glycerate 1-phosphotransferase, EC 2.7.2.3
   3-phosphonato-D-glyceroyl phosphate(4-) + ADP <=> 3-phospho-D-glycerate + ATP  (intracellular)
   Genes: SDE12394_09610

25. Protein-N(pai)-phosphohistidine:sugar N(pai)-phosphotransferase, EC 2.7.1.69
   2 H(+) + arbutin 6-phosphate + Protein histidine <=> hydroquinone O-beta-D-glucopyranoside + Protein N(pi)-phospho-L-histidine  (intracellular)
   Genes: SDE12394_00950

26. Protein-N(pai)-phosphohistidine:sugar N(pai)-phosphotransferase, EC 2.7.1.69
   2 H(+) + alpha-D-glucose 6-phosphate(2-) + Protein histidine <=> D-glucopyranose + Protein N(pi)-phospho-L-histidine  (intracellular)
   Genes: SDE12394_00950

27. Protein-N(pai)-phosphohistidine:sugar N(pai)-phosphotransferase, EC 2.7.1.69
   2 H(+) + salicin-6-phosphate + Protein histidine <=> salicin + Protein N(pi)-phospho-L-histidine  (intracellular)
   Genes: SDE12394_00950

28. Arbutin 6-phosphate glucohydrolase, EC 3.2.1.86
   H2O + arbutin 6-phosphate <=> hydroquinone + beta-D-glucose 6-phosphate(2-)  (intracellular)
   Genes: SDE12394_02950 or SDE12394_06930

29. ATP:beta-D-glucose 6-phosphotransferase, EC 2.7.1.1, 2.7.1.2
   H(+) + beta-D-glucose 6-phosphate(2-) + ADP <=> beta-D-glucose + ATP  (intracellular)
   Genes: SDE12394_07910

30. Polyphosphate:D-glucose 6-phosphotransferase, EC 2.7.1.63
   beta-D-glucose + an oligophosphate <=> an oligophosphate + beta-D-glucose 6-phosphate(2-)  (intracellular)
   Genes: SDE12394_07910

31. Polyphosphate:D-glucose 6-phosphotransferase, EC 2.7.1.63
   an oligophosphate + alpha-D-glucose <=> an oligophosphate + alpha-D-glucose 6-phosphate(2-)  (intracellular)
   Genes: SDE12394_07910

32. alpha-D-Glucose 1-phosphate 1,6-phosphomutase, EC 5.4.2.10, 5.4.2.2, 5.4.2.5, 5.4.2.6, 5.4.2.8
   alpha-D-glucose 6-phosphate(2-) <=> alpha-D-glucose 1-phosphate(2-)  (intracellular)
   Genes: SDE12394_05835

33. ATP:alpha-D-glucose 6-phosphotransferase, EC 2.7.1.1, 2.7.1.2
   H(+) + alpha-D-glucose 6-phosphate(2-) + ADP <=> ATP + alpha-D-glucose  (intracellular)
   Genes: SDE12394_07910

34. alpha-D-Glucose 6-phosphate phosphohydrolase, EC 3.1.3.9
   H2O + alpha-D-glucose 6-phosphate(2-) <=> phosphate + alpha-D-glucose  (intracellular)
   Genes: SDE12394_07910

35. ADP:D-glucose 6-phosphotransferase, EC 2.7.1.147
   H(+) + AMP + alpha-D-glucose 6-phosphate(2-) <=> ADP + alpha-D-glucose  (intracellular)
   Genes: SDE12394_07910

36. Salicin 6-phosphate glucohydrolase, EC 3.2.1.86
   H2O + salicin-6-phosphate <=> salicyl alcohol + beta-D-glucose 6-phosphate(2-)  (intracellular)
   Genes: SDE12394_02950 or SDE12394_06930

37. ADP:D-glucose 6-phosphotransferase, EC 2.7.1.147
   H(+) + AMP + beta-D-glucose 6-phosphate(2-) <=> beta-D-glucose + ADP  (intracellular)
   Genes: SDE12394_07910

Genes: SDE12394_01450, SDE12394_01570, SDE12394_00225, SDE12394_00230, SDE12394_06535, SDE12394_06540, SDE12394_06520, SDE12394_06530, SDE12394_05135, SDE12394_06080, SDE12394_06415, SDE12394_03790, SDE12394_00805, SDE12394_00850, SDE12394_03275, SDE12394_07650, SDE12394_09065, SDE12394_09620, SDE12394_01455, SDE12394_03375, SDE12394_06085, SDE12394_00950, SDE12394_05835, SDE12394_07910, SDE12394_09610, SDE12394_02950, SDE12394_06930, SDE12394_00710, SDE12394_09405, SDE12394_10005, SDE12394_09935, SDE12394_03325